superpathway of branched chain amino acid biosynthesis in Oryza sativa Japonica Group
Subsystem of Os_PlantSeed_SEED_model (rtsantos3/RiceMM), a genome-scale metabolic model of Oryza sativa Japonica Group. It holds 4 reactions and 3 genes.
The model file names no subsystems; reactions are grouped by the subsystem or pathway that their identifiers have in BiGG, VMH, KEGG or MetaCyc, so a group may be only a fragment of its pathway.

- NADP + 2,3-dihydroxy-isovalerate <-> NADPH + H+ + (2S)-2-hydroxy-2-methyl-3-oxobutanoate in the stroma. (R)-2,3-dihydroxy-3-methylbutanoate:NADP+ oxidoreductase (isomerizing) (EC 1.1.1.86), encoded by LOC_Os01g46380 or LOC_Os05g49800.
- NADP + 2,3-Dihydroxy-3-methylvalerate <-> NADPH + H+ + 2-Aceto-2-hydroxybutanoate in the stroma. 2,3-dihydroxy-3-methylvalerate dehydrogenase (isomerizing) (EC 1.1.1.86), encoded by LOC_Os01g46380 or LOC_Os05g49800.
- 2,3-dihydroxy-isovalerate -> H2O + 3-Methyl-2-oxobutanoate in the cytosol. 2,3-dihydroxy-3-methylbutanoate hydro-lyase (3-methyl-2-oxobutanoate-forming) (EC 4.2.1.9), encoded by unknown gene.
- 2,3-dihydroxy-isovalerate -> H2O + 3-Methyl-2-oxobutanoate in the stroma. 2,3-dihydroxy-3-methylbutanoate hydro-lyase (3-methyl-2-oxobutanoate-forming) (EC 4.2.1.9), encoded by LOC_Os08g44530.

Genes: LOC_Os01g46380, LOC_Os05g49800, LOC_Os08g44530